Gut microbiome atlas model msp_1217: D-Glutamine and D-glutamate metabolism
Organism: Eggerthella sp. CAG:1427 (metagenomic species pangenome msp_1217)
3 reactions.
The model file names no subsystems; reactions are grouped by the subsystem or pathway that their identifiers have in BiGG, VMH, KEGG or MetaCyc, so a group may be only a fragment of its pathway.

- L-Glutamate <-> D-Glutamate in the cytosol. L-Glutamate racemase (EC 5.1.1.3), no gene assigned.
- ATP + D-Glutamate + UDP-N-acetylmuramoyl-L-alanine -> ADP + Phosphate + H+ + UDP-N-acetylmuramoyl-L-alanyl-D-glutamate in the cytosol. UDP-N-acetylmuramoyl-L-alanine:D-glutamate ligase(ADP-forming) (EC 6.3.2.9), no gene assigned.
- ATP + L-Alanine + UDP-MurNAc -> ADP + Phosphate + H+ + UDP-N-acetylmuramoyl-L-alanine in the cytosol. UDP-N-acetylmuramate:L-alanine ligase (ADP-forming) (EC 6.3.2.8), no gene assigned.